SRR9222046.asm1 (Gibbons-Lab/2021_microbiome_course_data): Murein Biosynthesis
Organism: an organism or community that the file does not name
12 reactions and 7 genes.
The model file names no subsystems; reactions are grouped by the subsystem or pathway that their identifiers have in BiGG, VMH, KEGG or MetaCyc, so a group may be only a fragment of its pathway.

1. Murein D,D-carboxypeptidase (murein5p3p) (periplasm) (MDDCP5pp), EC 3.4.16.4
   H2O + Two linked disacharide pentapeptide and tripeptide murein units (uncrosslinked, middle of chain) → D-Alanine + Two linked disacharide tetrapeptide and tripeptide murein units (uncrosslinked, middle of chain)  (periplasm)
   Genes: k141_12_29 or k141_27_129

2. Murein L,D-carboxypeptidase (murein4p3p) (periplasm) (MLDCP2Bpp), EC 3.4.17.13
   H2O + Two linked disacharide tetrapeptide and tripeptide murein units (uncrosslinked, middle of chain) → D-Alanine + Two linked disacharide tripeptide murein units (uncrosslinked, middle of chain)  (periplasm)

3. Murein polymerizing transglycosylase (MPTG)
   2 Undecaprenyl-diphospho-N-acetylmuramoyl-(N-acetylglucosamine)-L-ala-D-glu-meso-2,6-diaminopimeloyl-D-ala-D-ala [cytosol] → 2 H+ [cytosol] + Two linked disacharide pentapeptide murein units (uncrosslinked, middle of chain) [periplasm] + 2 Undecaprenyl diphosphate [cytosol]
   Genes: k141_49_121 or k141_54_116 or k141_54_138 or (k141_49_121 and k141_54_116) or (k141_49_121 and k141_54_138) or (k141_49_121 and k141_59_67)

4. Murein crosslinking transpeptidase 1A:(A2pm->D-ala) (periplasm) (MCTP1App)
   Two linked disacharide pentapeptide murein units (uncrosslinked, middle of chain) → D-Alanine + Two disacharide linked murein units, pentapeptide crosslinked tetrapeptide (A2pm->D-ala) (middle of chain)  (periplasm)
   Genes: k141_27_105 or k141_54_116 or k141_54_138 or (k141_27_105 and k141_54_116)

5. Murein D,D-carboxypeptidase (murein5px4p) (periplasm) (MDDCP1pp), EC 3.4.16.4
   H2O + Two disacharide linked murein units, pentapeptide crosslinked tetrapeptide (A2pm->D-ala) (middle of chain) → D-Alanine + Two disacharide linked murein units, tetrapeptide corsslinked tetrapeptide (A2pm->D-ala) (middle of chain)  (periplasm)
   Genes: k141_12_29 or k141_27_129

6. Murein crosslinking transpeptidase 1B:(A2pm->A2pm) (periplasm) (MCTP1Bpp)
   Two linked disacharide pentapeptide murein units (uncrosslinked, middle of chain) → D-Alanyl-D-alanine + Two disacharide linked murein units, pentapeptide corsslinked tripeptide (A2pm->A2pm) (middle of chain)  (periplasm)
   Genes: k141_54_116 or k141_54_138

7. Murein D,D-carboxypeptidase (murein5p5p) (periplasm) (MDDCP3pp), EC 3.4.16.4
   H2O + Two linked disacharide pentapeptide murein units (uncrosslinked, middle of chain) → D-Alanine + Two linked disacharide pentapeptide and tetrapeptide murein units (uncrosslinked, middle of chain)  (periplasm)
   Genes: k141_12_29 or k141_27_129

8. Murein D,D-carboxypeptidase (murein5p4p) (periplasm) (MDDCP4pp), EC 3.4.16.4
   H2O + Two linked disacharide pentapeptide and tetrapeptide murein units (uncrosslinked, middle of chain) → D-Alanine + Two linked disacharide tetrapeptide murein units (uncrosslinked, middle of chain)  (periplasm)
   Genes: k141_12_29 or k141_27_129

9. Murein L,D-carboxypeptidase (murein4p4p) (periplasm) (MLDCP1Bpp), EC 3.4.17.13
   H2O + Two linked disacharide tetrapeptide murein units (uncrosslinked, middle of chain) → D-Alanine + Two linked disacharide tetrapeptide and tripeptide murein units (uncrosslinked, middle of chain)  (periplasm)

10. Murein polymerizing transglycosylase 2 (three linked units) (MPTG2)
   Two linked disacharide pentapeptide murein units (uncrosslinked, middle of chain) [periplasm] + Undecaprenyl-diphospho-N-acetylmuramoyl-(N-acetylglucosamine)-L-ala-D-glu-meso-2,6-diaminopimeloyl-D-ala-D-ala [cytosol] → H+ [cytosol] + Three linked disacharide pentapeptide murein units (uncrosslinked, middle of chain) [periplasm] + Undecaprenyl diphosphate [cytosol]
   Genes: k141_49_121 or k141_54_116 or k141_54_138 or (k141_49_121 and k141_54_116) or (k141_49_121 and k141_54_138) or (k141_49_121 and k141_59_67)

11. Murein crosslinking transpeptidase 1A:(A2pm->D-ala) (periplasm) (MCTP2App)
   Three linked disacharide pentapeptide murein units (uncrosslinked, middle of chain) → 2 D-Alanine + Three disacharide linked murein units (pentapeptide crosslinked tetrapeptide (A2pm->D-ala) tetrapeptide corsslinked tetrapeptide (A2pm->D-ala)) (middle of chain)  (periplasm)
   Genes: k141_27_105 or k141_54_116 or k141_54_138 or (k141_27_105 and k141_54_116)

12. Murein D,D-carboxypeptidase (murein5px4px4p) (periplasm) (MDDCP2pp), EC 3.4.16.4
   H2O + Three disacharide linked murein units (pentapeptide crosslinked tetrapeptide (A2pm->D-ala) tetrapeptide corsslinked tetrapeptide (A2pm->D-ala)) (middle of chain) → D-Alanine + Three disacharide linked murein units (tetrapeptide crosslinked tetrapeptide (A2pm->D-ala) & tetrapeptide corsslinked tetrapeptide (A2pm->D-ala)) (middle of chain)  (periplasm)
   Genes: k141_12_29 or k141_27_129